# ABC transporters - Micavibrio aeruginosavorus EPB
KEGG pathway man02010
Organism: Micavibrio aeruginosavorus EPB (Prokaryotes > Bacteria > Bdellovibrionota > Micavibrio)
Genes are placed on KEGG's reference pathway by orthology. The organism may not use every step.
Class: Environmental Information Processing > Membrane transport

The ATP-binding cassette (ABC) transporters form one of the largest known protein families, and are widespread in bacteria, archaea, and eukaryotes. They couple ATP hydrolysis to active transport of a wide variety of substrates such as ions, sugars, lipids, sterols, peptides, proteins, and drugs. The structure of a prokaryotic ABC transporter usually consists of three components; typically two integral membrane proteins each having six transmembrane segments, two peripheral proteins that bind and hydrolyze ATP, and a periplasmic (or lipoprotein) substrate-binding protein. Many of the genes for the three components form operons as in fact observed in many bacterial and archaeal genomes. On the other hand, in a typical eukaryotic ABC transporter, the membrane spanning protein and the ATP-binding protein are fused, forming a multi-domain protein with the membrane-spanning domain (MSD) and the nucleotide-binding domain (NBD).

Interactions and regulation (reference wiring, genes placed by orthology)
- Key: -> activation, -| inhibition, => induced expression, =| repressed expression, --- binding, -+- dissociation, ..> indirect effect, -/- lost interaction, ... state change.
- Lipoprotein is linked to the complex of A11S_1274 [lolD] + A11S_1275 [lolC_E_F] (relation type not given)
- Lipopolysaccharide is linked to the complex of A11S_154 [lptB] + A11S_189 [lptG] + A11S_188 [lptF] (relation type not given)
- Heme is linked to the complex of A11S_1723 [ccmA] + A11S_1724 [ccmB] + A11S_1725 [ccmC] (relation type not given)
- Phospholipid is linked to the complex of A11S_2246 [mlaF] + A11S_2247 [mlaE] + A11S_191 [mlaC] + A11S_2266 [mlaD] (relation type not given)
- Fe2+/Manganese is linked to the complex of A11S_1967 [sitB] + A11S_1969 [sitD] + A11S_1968 [sitC] + A11S_1966 [sitA] (relation type not given)

Genes
- A11S_191: hypothetical protein [K07323]
- A11S_2266: ABC transporter substrate binding protein [K02067]
- A11S_2247: ABC-type transport system involved in resistance to organic solvents, permease component [K02066]
- A11S_2246: Methionine ABC transporter ATP-binding protein [K02065]
- A11S_654: ABC transporter, periplasmic substrate-binding protein [K13893]
- A11S_647: Oligopeptide transport system permease protein OppB [K13894]
- A11S_646: Oligopeptide transport system permease protein OppC [K13895]
- A11S_640: Oligopeptide transport system permease protein OppB [K13896]
- A11S_1966: Manganese ABC transporter, periplasmic-binding protein SitA [K11604]
- A11S_1968: Manganese ABC transporter, inner membrane permease protein SitC [K11605]
- A11S_1969: Manganese ABC transporter, inner membrane permease protein SitD [K11606]
- A11S_1967: Manganese ABC transporter, ATP-binding protein SitB [K11607]
- A11S_1275: Lipoprotein releasing system transmembrane protein LolC [K09808]
- A11S_1274: Lipoprotein releasing system ATP-binding protein LolD [K09810; EC 7.6.2.-]
- A11S_1726: hypothetical protein [K02196]
- A11S_1725: Cytochrome c-type biogenesis protein CcmC, putative heme lyase for CcmE [K02195]
- A11S_1724: ABC transporter involved in cytochrome c biogenesis, CcmB subunit [K02194]
- A11S_1723: ABC transporter involved in cytochrome c biogenesis, ATPase component CcmA [K02193; EC 7.6.2.5]
- A11S_188: putative membrane spanning protein [K07091]
- A11S_189: permease YjgP/YjgQ family protein [K11720]
- A11S_154: Lipopolysaccharide ABC transporter, ATP-binding protein LptB [K06861; EC 7.5.2.5]
- A11S_1382: Cell division protein FtsX [K09811]
- A11S_1381: Cell division transporter, ATP-binding protein FtsE [K09812]
- A11S_1099: Lipid A export ATP-binding/permease protein MsbA [K11085; EC 7.5.2.6]
- A11S_1174: ABC-type bacteriocin/lantibiotic exporter [K12541]
- A11S_104: ABC transporter, transmembrane region:ABC transporter:Peptidase C39, bacteriocin processing [K12541]
- A11S_1788: ABC transporter, transmembrane region:ABC transporter:Peptidase C39, bacteriocin processing [K12541]
- A11S_1173: ABC-type bacteriocin/lantibiotic exporter [K12541]
- A11S_398: Macrolide export ATP-binding/permease protein MacB [K05685; EC 7.6.2.-]
- A11S_809: Transcriptional regulator, GntR family domain / Aspartate aminotransferase [K02471]
- A11S_1923: ABC transporter, ATP-binding protein [K02471]

Compounds on the reference map, across all species
Orthophosphate; L-Glutamate; D-Glucose; Heme; Manganese; Glycine; Zinc cation; L-Alanine; L-Lysine; L-Aspartate; Glutathione; Sulfate; L-Arginine; L-Glutamine; L-Serine; Copper; L-Ornithine; L-Phenylalanine; Urea; Nitrite; Sucrose; sn-Glycerol 3-phosphate; D-Fructose; Oligopeptide; Dipeptide; Choline; Glycerol; Biotin; D-Ribose; L-Leucine; Putrescine; L-Histidine; myo-Inositol; N-Acetyl-D-glucosamine; L-Proline; L-Amino acid; D-Mannose; Cobalt ion; D-Xylose; L-Valine; Cellobiose; L-Threonine; Maltose; Adenosine; Lactose; Nitrate; Taurine; Riboflavin; L-Arabinose; HCO3-; Nickel; Inosine; Uridine; Spermidine; Thiosulfate; Deoxyguanosine; D-Galacturonate; Lipopolysaccharide; Thiamine; Xylitol; Guanosine; Mannitol; L-Isoleucine; 5-Aminolevulinate; Pectate; Cytidine; Carnitine; L-Cystine; Raffinose; Erythritol; Deoxyuridine; Deoxyadenosine; Betaine; D-Sorbitol; D-Methionine; Phospholipid; Deoxycytidine; Choline sulfate; Cyclomaltodextrin; alpha,alpha-Trehalose; Orthophosphoric monoester; Hydroxyproline; Inositol 1-phosphate; 4-Trimethylammoniobutanoate; 4-Amino-5-hydroxymethyl-2-methylpyrimidine; Sodium cation; Cyanate; D-Allose; Phthalate; Xylobiose; Bacitracin; Chitobiose; Nopaline; D-Rhamnose; Xanthosine; Lipoprotein; Maltotriose; Maltodextrin; Oleandomycin; Isomaltotriose; Digalacturonate; 2-Aminoethylphosphonate; Galactose oligosaccharide; Methyl beta-D-galactoside; (E)-4-(Trimethylammonio)but-2-enoate; Octopine; Ciprofloxacin; Melibiose; Deoxyinosine; Vitamin B12; Fe(III)hydroxamate; Fe(III)dicitrate; Fe-enterobactin; Molybdate; Norfloxacin; Capsular polysaccharide; Lipo-oligosaccharide; Teichoic acid; Hemine; Sparfloxacin; Moxifloxacin; Polymyxin B; Colistin sulfate; Fe2+; Fe3+; Alkanesulfonate; Coelichelin; AI-2; Mannopine; Nickel(2+); N-Formyl-4-amino-5-aminomethyl-2-methylpyrimidine; alpha-1,5-L-Arabinobiose; alpha-1,5-L-Arabinotriose; alpha-1,5-L-Arabinotetraose; Aldotetraouronic acid; Tungstate; D-Galactofuranose; S-Methyl-L-cysteine; Maltotetraose
